One subsystem of iMM904 (cselig/COBRApy_tools), a genome-scale metabolic model of Saccharomyces cerevisiae S288C: 17 reactions and 9 genes.

- 3 4 Hydroxyphenyl pyruvate + H + Nicotinamide adenine dinucleotide reduced => 3 4 Hydroxyphenyl lactate + NAD+ in the mitochondria. 3 4 hydroxyphenyl lactate formation (EC 1.1.1.222, 1.1.1.237), no gene assigned.
- 3 4 Hydroxyphenyl lactate => trans 4 Hydroxycinnamate + H2O in the mitochondria. 4 hydroxycinnamate formation (EC 4.2.1.-), no gene assigned.
- trans 4 Hydroxycinnamate + ATP + CoA => AMP + p coumaroyl CoA + Diphosphate in the mitochondria. p coumaroyl CoA formation (EC 6.2.1.12), no gene assigned.
- CoA + p coumaroyl CoA + H2O + NAD+ => 4 hydroxybenoyl CoA + Acetyl CoA + H + Nicotinamide adenine dinucleotide reduced in the mitochondria. 4 hydroxybenzoyl CoA formation, no gene assigned.
- 4 hydroxybenoyl CoA + H2O => 4 Hydroxybenzoate + CoA + H in the mitochondria. 4 hydroxybenzoate formation (EC 3.1.2.23), no gene assigned.
- 4 Hydroxybenzoate + all trans Hexaprenyl diphosphate => 3 Hexaprenyl 4 hydroxybenzoate + Diphosphate in the mitochondria. Hydroxybenzoate octaprenyltransferase mitochondrial (EC 2.5.1.39), encoded by COQ2.
- 3 Hexaprenyl 4 5 dihydroxybenzoate + S Adenosyl L methionine => 3 Hexaprenyl 4 hydroxy 5 methoxybenzoate + S Adenosyl L homocysteine + H in the mitochondria. S adenosyl L methionine3 hexaprenyl 4 5 dihydroxylate O methyltransferase mitochondrial (EC 2.1.1.114), encoded by COQ3 and COQ4 and COQ5 and COQ6 and CAT5 and COQ8 and COQ9.
- 3 Hexaprenyl 4 hydroxy 5 methoxybenzoate => 2 Hexaprenyl 6 methoxyphenol + CO2 in the mitochondria. 3 Hexaprenyl 4 hydroxy 5 methoxybenzoate decarboxylase mitochondrial (EC 4.1.1), no gene assigned.
- 2 Hexaprenyl 6 methoxyphenol + O2 => 2 Hexaprenyl 6 methoxy 1 4 benzoquinone + H2O in the mitochondria. 2 Hexaprenyl 6 methoxyphenol monooxygenase mitochondrial, encoded by COQ3 and COQ4 and COQ5 and COQ6 and CAT5 and COQ8 and COQ9.
- 2 Hexaprenyl 6 methoxy 1 4 benzoquinone + S Adenosyl L methionine => 2 hexaprenyl 3 methyl 6 methoxy 1 4 benzoquinone + S Adenosyl L homocysteine + H in the mitochondria. 2 hexaprenyl 6 methoxy 1 4 benzoquinone methyltransferase mitochondrial, encoded by COQ3 and COQ4 and COQ5 and COQ6 and CAT5 and COQ8 and COQ9.
- 2 hexaprenyl 3 methyl 6 methoxy 1 4 benzoquinone + 0.5 O2 => 2 hexaprenyl 3 methyl 5 hydroxy 6 methoxy 1 4 benzoquinone in the mitochondria. 2 hexaprenyl 3 methyl 6 methoxy 1 4 benzoquinone monooxygenase mitochondrial, encoded by COQ3 and COQ4 and COQ5 and COQ6 and CAT5 and COQ8 and COQ9.
- 2 hexaprenyl 3 methyl 5 hydroxy 6 methoxy 1 4 benzoquinone + S Adenosyl L methionine => S Adenosyl L homocysteine + H + Ubiquinone 6 in the mitochondria. 2 hexaprenyl 3 methyl 5 hydroxy 6 methoxy 1 4 benzoquinone methyltransferase mitochondrial, encoded by COQ3 and COQ4 and COQ5 and COQ6 and CAT5 and COQ8 and COQ9.
- 3 Hexaprenyl 4 hydroxybenzoate + 0.5 O2 => 3 Hexaprenyl 4 5 dihydroxybenzoate in the cytosol. 3 Hexaprenyl 4 5 dihydroxybenzoate hydroxylase mitochondrial, no gene assigned.
- chorismate => 4 Hydroxybenzoate + Pyruvate in the cytosol. Chorismate pyruvate lyase (EC 4.1.3.40), no gene assigned.
- Geranylgeranyl diphosphate + Isopentenyl diphosphate => all trans Pentaprenyl diphosphate + Diphosphate in the cytosol. geranylgeranyltranstransferase (EC 2.5.1.81), no gene assigned.
- Isopentenyl diphosphate + all trans Pentaprenyl diphosphate => all trans Hexaprenyl diphosphate + Diphosphate in the mitochondria. trans pentaprenyltranstransferase mitochondrial (EC 2.5.1.33), encoded by COQ1.
- 2 Amino 3 carboxymuconate semialdehyde => H + H2O + Quinolinate in the cytosol. Quinolinate Synthase Eukaryotic, no gene assigned.

Genes: COQ3, COQ4, COQ5, COQ6, CAT5, COQ8, COQ9, COQ2, COQ1

Subsystem: Quinone Biosynthesis